A KEGG organism pathway
Organism: Bacillus sp. LM 4-2 (Prokaryotes > Bacteria > Bacilli > Bacillus)
Genes are placed on KEGG's reference pathway by orthology. The organism may not use every step.

Reactions
- 1D-myo-Inositol 3-phosphate => myo-Inositol. 1D-myo-Inositol 3-phosphate + H2O <=> myo-Inositol + Orthophosphate (R01187, EC 3.1.3.25). Catalysed by myo-inositol-1(or 4)-monophosphatase: BsLM_1562.
- Inositol 1-phosphate => myo-Inositol. Inositol 1-phosphate + H2O <=> myo-Inositol + Orthophosphate (R01185, EC 3.1.3.25). Catalysed by myo-inositol-1(or 4)-monophosphatase: BsLM_1562.
- myo-Inositol <=> 2,4,6/3,5-Pentahydroxycyclohexanone. myo-Inositol + NAD+ <=> 2,4,6/3,5-Pentahydroxycyclohexanone + NADH + H+ (R01183, EC 1.1.1.18). Catalysed by myo-inositol 2-dehydrogenase / D-chiro-inositol 1-dehydrogenase: BsLM_4013, BsLM_0581, BsLM_2751.
- 2,4,6/3,5-Pentahydroxycyclohexanone <=> 3D-3,5/4-Trihydroxycyclohexane-1,2-dione. 2,4,6/3,5-Pentahydroxycyclohexanone <=> 3D-3,5/4-Trihydroxycyclohexane-1,2-dione + H2O (R02782, EC 4.2.1.44). Catalysed by inosose dehydratase: BsLM_4015, BsLM_1979.
- 3D-3,5/4-Trihydroxycyclohexane-1,2-dione => 5-Deoxy-D-glucuronate. 3D-3,5/4-Trihydroxycyclohexane-1,2-dione + H2O <=> 5-Deoxy-D-glucuronate (R08603, EC 3.7.1.22). Catalysed by 3D-(3,5/4)-trihydroxycyclohexane-1,2-dione acylhydrolase (decyclizing): BsLM_4016.
- 5-Deoxy-D-glucuronate <=> 2-Deoxy-5-keto-D-gluconic acid (R08503, EC 5.3.1.30). Catalysed by 5-deoxy-glucuronate isomerase: BsLM_4018.
- 2-Deoxy-5-keto-D-gluconic acid => 2-Deoxy-5-keto-D-gluconic acid 6-phosphate. 2-Deoxy-5-keto-D-gluconic acid + ATP <=> 2-Deoxy-5-keto-D-gluconic acid 6-phosphate + ADP (R05661, EC 2.7.1.92). Catalysed by 5-dehydro-2-deoxygluconokinase: BsLM_4017.
- 2-Deoxy-5-keto-D-gluconic acid 6-phosphate => Glycerone phosphate + 3-Oxopropanoate. 2-Deoxy-5-keto-D-gluconic acid 6-phosphate <=> 3-Oxopropanoate + Glycerone phosphate (R05378, EC 4.1.2.29). Catalysed by 6-phospho-5-dehydro-2-deoxy-D-gluconate aldolase: BsLM_4010.
- 3-Oxopropanoate => Acetyl-CoA. 3-Oxopropanoate + CoA + NAD+ <=> Acetyl-CoA + CO2 + NADH + H+ (R00705, EC 1.2.1.18, 1.2.1.27). Catalysed by malonate-semialdehyde dehydrogenase (acetylating) / methylmalonate-semialdehyde dehydrogenase: BsLM_4019.
- 3-Oxopropanoate => Acetyl-CoA. 3-Oxopropanoate + CoA + NADP+ <=> Acetyl-CoA + CO2 + NADPH + H+ (R00706, EC 1.2.1.18). Catalysed by malonate-semialdehyde dehydrogenase (acetylating) / methylmalonate-semialdehyde dehydrogenase: BsLM_4019.
- Glycerone phosphate => D-Glyceraldehyde 3-phosphate. D-Glyceraldehyde 3-phosphate <=> Glycerone phosphate (R01015, EC 5.3.1.1). Catalysed by triosephosphate isomerase (TIM): BsLM_3397.
- myo-Inositol 4-phosphate => myo-Inositol. myo-Inositol 4-phosphate + H2O <=> myo-Inositol + Orthophosphate (R01186, EC 3.1.3.25). Catalysed by myo-inositol-1(or 4)-monophosphatase: BsLM_1562.
- Phytic acid => D-myo-Inositol 1,2,4,5,6-pentakisphosphate. Phytic acid + H2O <=> D-myo-Inositol 1,2,4,5,6-pentakisphosphate + Orthophosphate (R03371, EC 3.1.3.8). Catalysed by 3-phytase: BsLM_2108.
- 1D-chiro-Inositol <=> 1-Keto-D-chiro-inositol. 1D-chiro-Inositol + NAD+ <=> 1-Keto-D-chiro-inositol + NADH + H+ (R09951, EC 1.1.1.369). Catalysed by myo-inositol 2-dehydrogenase / D-chiro-inositol 1-dehydrogenase: BsLM_4013, BsLM_0581, BsLM_2751.
- 1-Keto-D-chiro-inositol <=> 2,4,6/3,5-Pentahydroxycyclohexanone (R09952, EC 5.3.99.11). Catalysed by 2-keto-myo-inositol isomerase: BsLM_4011.
- scyllo-Inositol <=> 2,4,6/3,5-Pentahydroxycyclohexanone. scyllo-Inositol + NAD+ <=> 2,4,6/3,5-Pentahydroxycyclohexanone + NADH + H+ (R09953, EC 1.1.1.370). Catalysed by scyllo-inositol 2-dehydrogenase (NAD+): BsLM_1130.
- scyllo-Inositol <=> 2,4,6/3,5-Pentahydroxycyclohexanone. scyllo-Inositol + NADP+ <=> 2,4,6/3,5-Pentahydroxycyclohexanone + NADPH + H+ (R09954, EC 1.1.1.371, 1.1.1.-). Catalysed by scyllo-inositol 2-dehydrogenase (NADP+): BsLM_3363; scyllo-inositol 2-dehydrogenase (NADP+): BsLM_3105.

Name of this pathway: Inositol phosphate metabolism - Bacillus sp. LM 4-2
KEGG pathway balm00562
Class: Metabolism > Carbohydrate metabolism
